Organism: Bos taurus
Category: Metabolic

## Description
A triglyceride (TG, triacylglycerol, TAG, or triacylglyceride) is an ester derived from glycerol and three fatty acids. Triglycerides are the main constituents of body fat in humans and other animals, as well as vegetable fat. They are also present in the blood to enable the bidirectional transference of adipose fat and blood glucose from the liver, and are a major component of human skin oils (Wikipedia). De novo biosynthesis of triglycerides is also known as the phosphatidic acid pathway, and it is mainly associated with the liver and adipose tissue. All membrane-localized enzymes are coloured dark green in the image. First, dihydroxyacetone phosphate (or glycerone phosphate) from glycolysis is used by the cytosolic enzyme glycerol-3-phosphate dehydrogenase [NAD(+)] to synthesize sn-glycerol 3-phosphate. Second, the mitochondrial outer membrane enzyme glycerol-3-phosphate acyltransferase esterifies an acyl-group to the sn-1 position of sn-glycerol 3-phosphate to form 1-acyl-sn-glycerol 3-phosphate (lysophosphatidic acid or LPA). The next three steps are localized to the endoplasmic reticulum membrane. The enzyme 1-acyl-sn-glycerol-3-phosphate acyltransferase converts LPA into phosphatidic acid (1,2-diacyl-sn-glycerol 3-phosphate) by esterifying an acyl-group to the sn-2 position of the glycerol backbone. Next, magnesium-dependent phosphatidate phosphatase catalyzes the conversion of phosphatidic acid into diacylglycerol. Last, the enzyme diacylglycerol O-acyltransferase synthesizes triacylglycerol from diacylglycerol and a fatty acyl-CoA.

## Proteins
Glycerol-3-phosphate dehydrogenase [NAD(+)], cytoplasmic (GPD1, Q5EA88); Dihydroxyacetone phosphate acyltransferase (GNPAT, A4IF87); Lipin 1 (LPIN1, E1BPE8); Diacylglycerol O-acyltransferase 1 (DGAT1, Q8MK44); 1-acyl-sn-glycerol-3-phosphate acyltransferase alpha (AGPAT1, Q95JH2)

## Metabolites
Anteisotridecanoyl-CoA; Coenzyme A; DG(21:0/13:0/0:0); Dihydroxyacetone phosphate; Glycerol 3-phosphate; Heneicosanoyl-CoA; Hydrogen Ion; LPA(21:0/0:0); NAD; NADH; PA(21:0/13:0); Phosphate; TG(21:0/13:0/a-13:0); Tridecanoyl-CoA; Water

## Reactions
1. NADH + Dihydroxyacetone phosphate + Hydrogen Ion => NAD + Glycerol 3-phosphate; catalyst: Glycerol-3-phosphate dehydrogenase [NAD(+)], cytoplasmic (GPD1)
2. Heneicosanoyl-CoA + Glycerol 3-phosphate => Coenzyme A + LPA(21:0/0:0); catalyst: Dihydroxyacetone phosphate acyltransferase (GNPAT)
3. Transport: LPA(21:0/0:0) [Mitochondrial Outer Membrane] => LPA(21:0/0:0) [Endoplasmic Reticulum Membrane]
4. LPA(21:0/0:0) + Tridecanoyl-CoA => Coenzyme A + PA(21:0/13:0); catalyst: 1-acyl-sn-glycerol-3-phosphate acyltransferase alpha (AGPAT1)
5. Water + PA(21:0/13:0) => Phosphate + DG(21:0/13:0/0:0); catalyst: Lipin 1 (LPIN1)
6. Anteisotridecanoyl-CoA + DG(21:0/13:0/0:0) => Coenzyme A + TG(21:0/13:0/a-13:0); catalyst: Diacylglycerol O-acyltransferase 1 (DGAT1)

## Linked pathways
Glycolysis via Dihydroxyacetone phosphate

Pathway: De Novo Triacylglycerol Biosynthesis TG(21:0/13:0/a-13:0) (SMP0109454, PW110497)